Riboflavin metabolism in Gardnerella vaginalis
Subsystem of 2702.491 (emmamglass/bacterialvaginosis_interactions), a genome-scale metabolic model of Gardnerella vaginalis. It holds 5 reactions and 4 genes.
The model file names no subsystems; reactions are grouped by the subsystem or pathway that their identifiers have in BiGG, VMH, KEGG or MetaCyc, so a group may be only a fragment of its pathway.
Gene identifiers with a prefix, such as clt:CM240_0372, appear to be sequence matches in KEGG and can belong to other species.

- 5-Amino-6--5-phosphoribitylaminouracil + H2O => 4--1-D-Ribitylamino-5-aminouracil + Phosphate in the cytosol. 5-amino-6-(5-phosphoribitylamino)uracil phosphatase (EC 3.1.3.-, 3.1.3.104), encoded by clt:CM240_0372.
- FAD + H2O => FMN + AMP + 2 H+ in the cytosol. FAD nucleotidohydrolase (EC 3.6.1.18, 3.6.1.9), no gene assigned.
- Riboflavin + ATP <=> FMN + ADP in the cytosol. ATP:riboflavin 5'-phosphotransferase (EC 2.7.1.26), encoded by gva:HMPREF0424_0288 or pra:PALO_10240 or sbr:SY1_23010.
- ATP + FMN => FAD + PPi in the cytosol. ATP:FMN adenylyltransferase (EC 2.7.7.2), encoded by gva:HMPREF0424_0288 or sbr:SY1_23010.
- H2O + FMN => Phosphate + H+ + Riboflavin in the cytosol. Fmn Hydrolase (EC 3.1.3.-, 3.1.3.102, 3.1.3.2), encoded by pra:PALO_10240.

Genes: clt:CM240_0372, gva:HMPREF0424_0288, pra:PALO_10240, sbr:SY1_23010